De Novo Triacylglycerol Biosynthesis TG(20:3(5Z,8Z,11Z)/18:3(6Z,9Z,12Z)/20:4(8Z,11Z,14Z,17Z)) (SMP0155823)

Organism: Bos taurus
Category: Metabolite Pathway / Metabolic
Propagated by homology from SMP0023245

Description:
A triglyceride (TG, triacylglycerol, TAG, or triacylglyceride) is an ester derived from glycerol and three fatty acids. Triglycerides are the main constituents of body fat in humans and other animals, as well as vegetable fat. They are also present in the blood to enable the bidirectional transference of adipose fat and blood glucose from the liver, and are a major component of human skin oils. (Wikipedia) De novo biosynthesis of triglycerides is also known as the phosphatidic acid pathway, and it is mainly associated with the liver and adipose tissue. All membrane-localized enzymes are coloured dark green in the image. First, dihydroxyacetone phosphate (or glycerone phosphate) from glycolysis is used by the cytosolic enzyme glycerol-3-phosphate dehydrogenase [NAD(+)] to synthesize sn-glycerol 3-phosphate. Second, the mitochondrial outer membrane enzyme glycerol-3-phosphate acyltransferase esterifies an acyl-group to the sn-1 position of sn-glycerol 3-phosphate to form 1-acyl-sn-glycerol 3-phosphate (lysophosphatidic acid or LPA). The next three steps are localized to the endoplasmic reticulum membrane. The enzyme 1-acyl-sn-glycerol-3-phosphate acyltransferase converts LPA into phosphatidic acid (1,2-diacyl-sn-glycerol 3-phosphate) by esterifying an acyl-group to the sn-2 position of the glycerol backbone. Next, magnesium-dependent phosphatidate phosphatase catalyzes the conversion of phosphatidic acid into diacylglycerol. Last, the enzyme diacylglycerol O-acyltransferase synthesizes triacylglycerol from diacylglycerol and a fatty acyl-CoA.

Proteins:
Glycerol-3-phosphate dehydrogenase [NAD(+)], cytoplasmic (GPD1, Q5EA88)

Metabolites:
Coenzyme A; DG(20:3(5Z,8Z,11Z)/18:3(6Z,9Z,12Z)/0:0); Dihydroxyacetone phosphate; Eicosatetraenoyl-CoA; Glycerol 3-phosphate; Hydrogen Ion; LysoPA(20:3(5Z,8Z,11Z)/0:0); Meadoyl-CoA; NAD; NADH; PA(20:3(5Z,8Z,11Z)/18:3(6Z,9Z,12Z)); Phosphate; TG(20:3(5Z,8Z,11Z)/18:3(6Z,9Z,12Z)/20:4(8Z,11Z,14Z,17Z)); Water; γ-Linolenoyl-CoA

Reactions among these elements:
1. Dihydroxyacetone phosphate + NADH => Glycerol 3-phosphate + NAD; catalysed by Glycerol-3-phosphate dehydrogenase [NAD(+)], cytoplasmic (GPD1)
2. Meadoyl-CoA + Glycerol 3-phosphate => Coenzyme A + LysoPA(20:3(5Z,8Z,11Z)/0:0); catalysed by Glycerol-3-phosphate acyltransferase (GNPAT)
3. LysoPA(20:3(5Z,8Z,11Z)/0:0) + γ-Linolenoyl-CoA => Coenzyme A + PA(20:3(5Z,8Z,11Z)/18:3(6Z,9Z,12Z)); catalysed by 1-Acyl-sn-glycerol-3-phosphate acyltransferase
4. PA(20:3(5Z,8Z,11Z)/18:3(6Z,9Z,12Z)) + Water => DG(20:3(5Z,8Z,11Z)/18:3(6Z,9Z,12Z)/0:0) + Phosphate; catalysed by Phosphatidate phosphatase
5. DG(20:3(5Z,8Z,11Z)/18:3(6Z,9Z,12Z)/0:0) + Eicosatetraenoyl-CoA => TG(20:3(5Z,8Z,11Z)/18:3(6Z,9Z,12Z)/20:4(8Z,11Z,14Z,17Z)) + Coenzyme A; catalysed by Diacylglycerol O-acyltransferase

References:
PMID 16305752, PMID 16276094, PMID 11860120, PMID 19393038, PMID 11827942, PMID 12077321